A KEGG organism pathway
Organism: Mixta intestinalis (Prokaryotes > Bacteria > Enterobacteria > Mixta)
Projected from a reference pathway through KEGG orthologs, so not all of it need apply to this organism.

Reaction sequence 1
(1) D-Fructose 6-phosphate => D-Glucosamine 6-phosphate. L-Glutamine + D-Fructose 6-phosphate <=> L-Glutamate + D-Glucosamine 6-phosphate (R00768, EC 2.6.1.16). Catalysed by glutamine---fructose-6-phosphate transaminase (isomerizing): glmS_1 (C7M51_03481).
(2) D-Glucosamine 6-phosphate => alpha-D-Glucosamine 1-phosphate. alpha-D-Glucosamine 1-phosphate <=> D-Glucosamine 6-phosphate (R02060, EC 5.4.2.10). Catalysed by phosphoglucosamine mutase: glmM (C7M51_04049).
(3) alpha-D-Glucosamine 1-phosphate => N-Acetyl-alpha-D-glucosamine 1-phosphate. Acetyl-CoA + alpha-D-Glucosamine 1-phosphate <=> CoA + N-Acetyl-alpha-D-glucosamine 1-phosphate (R05332, EC 2.3.1.157). Catalysed by bifunctional UDP-N-acetylglucosamine pyrophosphorylase / glucosamine-1-phosphate N-acetyltransferase: glmU (C7M51_03480).
(4) N-Acetyl-alpha-D-glucosamine 1-phosphate => UDP-N-acetyl-alpha-D-glucosamine. UTP + N-Acetyl-alpha-D-glucosamine 1-phosphate <=> Diphosphate + UDP-N-acetyl-alpha-D-glucosamine (R00416, EC 2.7.7.23). Catalysed by bifunctional UDP-N-acetylglucosamine pyrophosphorylase / glucosamine-1-phosphate N-acetyltransferase: glmU.
(5) UDP-N-acetyl-alpha-D-glucosamine => UDP-N-acetyl-3-(1-carboxyvinyl)-D-glucosamine. Phosphoenolpyruvate + UDP-N-acetyl-alpha-D-glucosamine <=> UDP-N-acetyl-3-(1-carboxyvinyl)-D-glucosamine + Orthophosphate (R00660, EC 2.5.1.7). Catalysed by UDP-N-acetylglucosamine 1-carboxyvinyltransferase: murA (C7M51_04033).
(6) UDP-N-acetyl-3-(1-carboxyvinyl)-D-glucosamine => UDP-N-acetylmuramate. UDP-N-acetylmuramate + NAD+ <=> UDP-N-acetyl-3-(1-carboxyvinyl)-D-glucosamine + NADH + H+ (R03191, EC 1.3.1.98). Catalysed by UDP-N-acetylmuramate dehydrogenase: murB (C7M51_03148). Alternatively: UDP-N-acetylmuramate + NADP+ <=> UDP-N-acetyl-3-(1-carboxyvinyl)-D-glucosamine + NADPH + H+ (R03192, EC 1.3.1.98). Catalysed by UDP-N-acetylmuramate dehydrogenase: murB.

Reaction sequence 2
(1) Sedoheptulose 7-phosphate <=> D-glycero-beta-D-manno-Heptose 7-phosphate (R05645, EC 5.3.1.28). Catalysed by D-sedoheptulose 7-phosphate isomerase: gmhA (C7M51_00213).
(2) D-glycero-beta-D-manno-Heptose 7-phosphate => D-glycero-beta-D-manno-Heptose 1,7-bisphosphate. ATP + D-glycero-beta-D-manno-Heptose 7-phosphate <=> ADP + D-glycero-beta-D-manno-Heptose 1,7-bisphosphate (R05646, EC 2.7.1.167). Catalysed by D-beta-D-heptose 7-phosphate kinase / D-beta-D-heptose 1-phosphate adenosyltransferase: hldE (C7M51_02761).
(3) D-glycero-beta-D-manno-Heptose 1,7-bisphosphate => D-glycero-beta-D-manno-Heptose 1-phosphate. D-glycero-beta-D-manno-Heptose 1,7-bisphosphate + H2O <=> D-glycero-beta-D-manno-Heptose 1-phosphate + Orthophosphate (R05647, EC 3.1.3.82). Catalysed by D-glycero-D-manno-heptose 1,7-bisphosphate phosphatase: gmhB (C7M51_00161).
(4) D-glycero-beta-D-manno-Heptose 1-phosphate => ADP-D-glycero-beta-D-manno-heptose. ATP + D-glycero-beta-D-manno-Heptose 1-phosphate <=> Diphosphate + ADP-D-glycero-beta-D-manno-heptose (R05644, EC 2.7.7.70). Catalysed by D-beta-D-heptose 7-phosphate kinase / D-beta-D-heptose 1-phosphate adenosyltransferase: hldE.
(5) ADP-D-glycero-beta-D-manno-heptose <=> ADP-L-glycero-beta-D-manno-heptose (R05176, EC 5.1.3.20). Catalysed by ADP-L-glycero-D-manno-heptose 6-epimerase: hldD (C7M51_03383).

Reaction sequence 3
(1) D-Ribulose 5-phosphate => D-Arabinose 5-phosphate. D-Arabinose 5-phosphate <=> D-Ribulose 5-phosphate (R01530, EC 5.3.1.13). Catalysed by arabinose-5-phosphate isomerase: kdsD (C7M51_04025).
(2) D-Arabinose 5-phosphate => 3-Deoxy-D-manno-octulosonate 8-phosphate. 3-Deoxy-D-manno-octulosonate 8-phosphate + Orthophosphate <=> Phosphoenolpyruvate + D-Arabinose 5-phosphate + H2O (R03254, EC 2.5.1.55). Catalysed by 2-dehydro-3-deoxyphosphooctonate aldolase (KDO 8-P synthase): kdsA (C7M51_01096).
(3) 3-Deoxy-D-manno-octulosonate 8-phosphate => 3-Deoxy-D-manno-octulosonate. 3-Deoxy-D-manno-octulosonate 8-phosphate + H2O <=> 3-Deoxy-D-manno-octulosonate + Orthophosphate (R03350, EC 3.1.3.45). Catalysed by 3-deoxy-D-manno-octulosonate 8-phosphate phosphatase (KDO 8-P phosphatase): kdsC (C7M51_04024).
(4) 3-Deoxy-D-manno-octulosonate => CMP-3-deoxy-D-manno-octulosonate. CTP + 3-Deoxy-D-manno-octulosonate <=> Diphosphate + CMP-3-deoxy-D-manno-octulosonate (R03351, EC 2.7.7.38). Catalysed by 3-deoxy-manno-octulosonate cytidylyltransferase (CMP-KDO synthetase): kdsB (C7M51_00756).

Reaction sequence 4
(1) D-Glucose 1-phosphate => dTDP-glucose. dTTP + D-Glucose 1-phosphate <=> Diphosphate + dTDP-glucose (R02328, EC 2.7.7.24). Catalysed by glucose-1-phosphate thymidylyltransferase: rffH_1 (C7M51_01739), rffH_2 (C7M51_03213).
(2) dTDP-glucose => dTDP-4-oxo-6-deoxy-D-glucose. dTDP-glucose <=> dTDP-4-oxo-6-deoxy-D-glucose + H2O (R06513, EC 4.2.1.46). Catalysed by dTDP-glucose 4,6-dehydratase: rffG (C7M51_03214).
(3) dTDP-4-oxo-6-deoxy-D-glucose <=> dTDP-4-dehydro-beta-L-rhamnose (R06514, EC 5.1.3.13). Catalysed by dTDP-4-dehydrorhamnose 3,5-epimerase: rmlC (C7M51_01740).
(4) dTDP-4-dehydro-beta-L-rhamnose => dTDP-L-rhamnose. dTDP-L-rhamnose + NADP+ <=> dTDP-4-dehydro-beta-L-rhamnose + NADPH + H+ (R02777, EC 1.1.1.133). Catalysed by dTDP-4-dehydrorhamnose reductase: rmlD (C7M51_01741).

Reaction sequence 5
(1) D-Glucose 1-phosphate => dTDP-glucose. Reaction R02328 (rffH_1, rffH_2), as in step 1 of reaction sequence 4.
(2) dTDP-glucose => dTDP-4-oxo-6-deoxy-D-glucose. Reaction R06513 (rffG), as in step 2 of reaction sequence 4.
(3) dTDP-4-oxo-6-deoxy-D-glucose => dTDP-4-amino-4,6-dideoxy-D-galactose. dTDP-4-amino-4,6-dideoxy-D-galactose + 2-Oxoglutarate <=> dTDP-4-oxo-6-deoxy-D-glucose + L-Glutamate (R04438, EC 2.6.1.59). Catalysed by dTDP-4-amino-4,6-dideoxygalactose transaminase: wecE (C7M51_03211).
(4) dTDP-4-amino-4,6-dideoxy-D-galactose => dTDP-4-acetamido-4,6-dideoxy-alpha-D-galactose. Acetyl-CoA + dTDP-4-amino-4,6-dideoxy-D-galactose <=> CoA + dTDP-4-acetamido-4,6-dideoxy-alpha-D-galactose (R10142, EC 2.3.1.210). Catalysed by dTDP-4-amino-4,6-dideoxy-D-galactose acyltransferase: wecD_2 (C7M51_03212).

Reaction sequence 6
(1) alpha-D-Glucose => alpha-D-Glucose 6-phosphate. ATP + alpha-D-Glucose <=> ADP + alpha-D-Glucose 6-phosphate (R01786, EC 2.7.1.2). Catalysed by glucokinase: glk (C7M51_02236).
(2) alpha-D-Glucose 6-phosphate => D-Glucose 1-phosphate. D-Glucose 1-phosphate <=> alpha-D-Glucose 6-phosphate (R00959, EC 5.4.2.2). Catalysed by phosphoglucomutase: pgm (C7M51_00551).
(3) D-Glucose 1-phosphate => UDP-glucose. UTP + D-Glucose 1-phosphate <=> Diphosphate + UDP-glucose (R00289, EC 2.7.7.9). Catalysed by UTP--glucose-1-phosphate uridylyltransferase: galU (C7M51_01466), galF (C7M51_01879).

Reaction sequence 7
(1) alpha-D-Galactose => alpha-D-Galactose 1-phosphate. ATP + alpha-D-Galactose <=> ADP + alpha-D-Galactose 1-phosphate (R01092, EC 2.7.1.6). Catalysed by galactokinase: galK (C7M51_00599).
(2) alpha-D-Galactose 1-phosphate => UDP-alpha-D-galactose. UDP-glucose + alpha-D-Galactose 1-phosphate <=> D-Glucose 1-phosphate + UDP-alpha-D-galactose (R00955, EC 2.7.7.12). Catalysed by UDPglucose--hexose-1-phosphate uridylyltransferase: galT (C7M51_00600).

Reaction sequence 8
(1) UDP-glucose => UDP-glucuronate. UDP-glucose + H2O + 2 NAD+ <=> UDP-glucuronate + 2 NADH + 2 H+ (R00286, EC 1.1.1.22). Catalysed by UDPglucose 6-dehydrogenase: tuaD (C7M51_01465).
(2) UDP-glucuronate <=> UDP-D-galacturonate (R01385, EC 5.1.3.6). Catalysed by UDP-glucuronate 4-epimerase: wbgU (C7M51_01464).

Reaction sequence 9
(1) UDP-N-acetyl-alpha-D-glucosamine <=> UDP-N-acetyl-D-mannosamine (R00420, EC 5.1.3.14). Catalysed by UDP-N-acetylglucosamine 2-epimerase (non-hydrolysing): wecB (C7M51_03216).
(2) UDP-N-acetyl-D-mannosamine => UDP-N-acetyl-D-mannosaminouronate. UDP-N-acetyl-D-mannosamine + 2 NAD+ + H2O <=> UDP-N-acetyl-D-mannosaminouronate + 2 NADH + 2 H+ (R03317, EC 1.1.1.336). Catalysed by UDP-N-acetyl-D-mannosaminuronic acid dehydrogenase: wecC (C7M51_03215).

Reaction sequence 10
(1) UDP-glucose <=> UDP-alpha-D-galactose (R00291, EC 5.1.3.2). Catalysed by UDP-glucose 4-epimerase: galE (C7M51_01878).
(2) UDP-alpha-D-galactose <=> UDP-alpha-D-galactofuranose (R00505, EC 5.4.99.9). Catalysed by UDP-galactopyranose mutase: tuaH (C7M51_00322).

Reaction sequence 11 (genes listed for only part of it)
(1) Sedoheptulose 7-phosphate <=> D-glycero-alpha-D-manno-Heptose 7-phosphate (R09769, EC 5.3.1.28). Catalysed by D-sedoheptulose 7-phosphate isomerase: gmhA.
(2) D-glycero-alpha-D-manno-Heptose 7-phosphate => D-glycero-alpha-D-manno-Heptose 1,7-bisphosphate. Reaction R09770. No gene is listed for this step.
(3) D-glycero-alpha-D-manno-Heptose 1,7-bisphosphate => D-glycero-alpha-D-manno-Heptose 1-phosphate. D-glycero-alpha-D-manno-Heptose 1,7-bisphosphate + H2O <=> D-glycero-alpha-D-manno-Heptose 1-phosphate + Orthophosphate (R09771, EC 3.1.3.83). Catalysed by D-glycero-D-manno-heptose 1,7-bisphosphate phosphatase: gmhB.
(4) D-glycero-alpha-D-manno-Heptose 1-phosphate => GDP-D-glycero-alpha-D-manno-heptose. Reaction R09772. No gene is listed for this step.

Further reactions
  1,6-Anhydro-N-acetyl-beta-muramate => N-Acetylmuramic acid 6-phosphate. ATP + 1,6-Anhydro-N-acetyl-beta-muramate + H2O <=> ADP + N-Acetylmuramic acid 6-phosphate (R12755, EC 2.7.1.170). Catalysed by anhydro-N-acetylmuramic acid kinase: anmK (C7M51_01191).
  N-Acetyl-D-glucosamine => N-Acetyl-D-glucosamine 6-phosphate. ATP + N-Acetyl-D-glucosamine <=> ADP + N-Acetyl-D-glucosamine 6-phosphate (R01201, EC 2.7.1.59). Catalysed by N-acetylglucosamine kinase: nagK (C7M51_00935).
  D-Glucose 1-phosphate => ADP-glucose. ATP + D-Glucose 1-phosphate <=> Diphosphate + ADP-glucose (R00948, EC 2.7.7.27). Catalysed by glucose-1-phosphate adenylyltransferase: glgC (C7M51_03801).
  alpha-D-Glucose 6-phosphate <=> D-Fructose 6-phosphate (R13199, EC 5.3.1.9). Catalysed by glucose-6-phosphate isomerase: pgi (C7M51_03101).
  UDP-L-arabinose <=> UDP-L-arabinofuranose (R09009, EC 5.4.99.9). Catalysed by UDP-galactopyranose mutase: tuaH.
  D-Fructose => D-Fructose 6-phosphate. ATP + D-Fructose <=> ADP + D-Fructose 6-phosphate (R00760, EC 2.7.1.4). Catalysed by fructokinase: mak (C7M51_00361).

The pathway described above: Biosynthesis of nucleotide sugars - Mixta intestinalis
KEGG pathway mint01250
Class: Pathway map

Modules complete in this genome
  CMP-KDO biosynthesis, ribulose-5P => CMP-KDO (M00063)
  ADP-LDmanHep biosynthesis, sedoheptulose-7P => ADP-LDmanHep (M00064)
  UDP-Glc biosynthesis, Glc => UDP-Glc (M00549)
  UDP-Gal biosynthesis, Gal => UDP-Gal (M00554)
  dTDP-L-Rha biosynthesis, Glc-1P => dTDP-L-Rha (M00793)
  UDP-GlcNAc biosynthesis, prokaryotes, Fru-6P => UDP-GlcNAc (M00909)
  UDP-MurNAc biosynthesis, Fru-6P => UDP-MurNAc (M00995)
  UDP-GlcA/GalA biosynthesis, UDP-Glc => UDP-GlcA => UDP-GalA (M00999)
  UDP-ManNAcA biosynthesis, UDP-GlcNAc => UDP-ManNAcA (M01014)
  UDP-Galf biosynthesis, UDP-Glc => UDP-Galf (M01004)
  dTDP-D-Fuc4NAc biosynthesis, Glc-1P => dTDP-D-Fuc4NAc (M01025)
